SRR9206111.asm1 (Gibbons-Lab/2021_microbiome_course_data): ATP-driven transport
Organism: an organism or community that the file does not name
11 reactions and 11 genes.
The model file names no subsystems; reactions are grouped by the subsystem or pathway that their identifiers have in BiGG, VMH, KEGG or MetaCyc, so a group may be only a fragment of its pathway.

- L-Arginine [extracellular space] + ATP [cytosol] + H2O [cytosol] -> ADP [cytosol] + L-Arginine [cytosol] + H+ [cytosol] + Phosphate [cytosol]. L-arginine transport via ABC system (EC 3.6.3.21), encoded by k141_1152_5 or k141_254_15 or k141_371_74 or k141_649_2.
- L-Asparagine [extracellular space] + ATP [cytosol] + H2O [cytosol] -> ADP [cytosol] + L-Asparagine [cytosol] + H+ [cytosol] + Phosphate [cytosol]. L-asparagine transport via ABC system, encoded by k141_254_15 or k141_371_74 or k141_649_2.
- ATP [cytosol] + Glycine [extracellular space] + H2O [cytosol] -> ADP [cytosol] + Glycine [cytosol] + H+ [cytosol] + Phosphate [cytosol]. Glycine transport via ABC system, encoded by k141_254_15 or k141_371_74 or k141_649_2.
- ATP [cytosol] + H2O [cytosol] + L-Lysine [extracellular space] -> ADP [cytosol] + H+ [cytosol] + L-Lysine [cytosol] + Phosphate [cytosol]. L-lysine transport via ABC system (EC 3.6.3.21), encoded by k141_254_15 or k141_371_74 or k141_649_2.
- ATP [cytosol] + H2O [cytosol] + Sodium [extracellular space] -> ADP [cytosol] + H+ [cytosol] + Sodium [cytosol] + Phosphate [cytosol]. NAabc, encoded by k141_1245_6 or k141_170_7 or k141_753_15.
- ATP [cytosol] + H2O [cytosol] + Nitrate [extracellular space] -> ADP [cytosol] + H+ [cytosol] + Nitrate [cytosol] + Phosphate [cytosol]. NO3abc, encoded by k141_1261_5 or k141_555_2.
- ATP [cytosol] + H2O [cytosol] + L-Phenylalanine [extracellular space] -> ADP [cytosol] + H+ [cytosol] + L-Phenylalanine [cytosol] + Phosphate [cytosol]. PHEabc, encoded by k141_254_15 or k141_371_74 or k141_649_2.
- ATP [cytosol] + H2O [cytosol] + L-Serine [extracellular space] -> ADP [cytosol] + H+ [cytosol] + Phosphate [cytosol] + L-Serine [cytosol]. L-serine transport via ABC system, encoded by k141_254_15 or k141_371_74 or k141_649_2.
- ATP [cytosol] + H2O [cytosol] + L-Threonine [extracellular space] -> ADP [cytosol] + H+ [cytosol] + Phosphate [cytosol] + L-Threonine [cytosol]. L-threonine transport via ABC system, encoded by k141_254_15 or k141_371_74 or k141_649_2 or (k141_552_3 and k141_973_30).
- ATP [cytosol] + H2O [cytosol] + L-Tryptophan [extracellular space] -> ADP [cytosol] + H+ [cytosol] + Phosphate [cytosol] + L-Tryptophan [cytosol]. TRPabc, encoded by k141_254_15 or k141_371_74 or k141_649_2.
- ATP [cytosol] + H2O [cytosol] + L-Tyrosine [extracellular space] -> ADP [cytosol] + H+ [cytosol] + Phosphate [cytosol] + L-Tyrosine [cytosol]. TYRabc, encoded by k141_254_15 or k141_371_74 or k141_649_2.